One subsystem of AGORA2 Enterococcus faecalis T10, a genome-scale metabolic model of Enterococcus faecalis T10, version 2.01: 170 reactions and 175 genes (part 2 of 2).

- ATP [cytosol] + Glycylphenylalanine [extracellular space] + H2O [cytosol] -> ADP [cytosol] + Glycylphenylalanine [cytosol] + H+ [cytosol] + phosphate [cytosol]. Glycyl-L-phenylalanine transport via ABC system, encoded by (WMW_RS06840 or WMW_RS15765) or (WMW_RS06830 or WMW_RS15755) or (WMW_RS06835 or WMW_RS15770) or (WMW_RS10960 or WMW_RS09585 or WMW_RS03780 or WMW_RS15480 or WMW_RS07690 or WMW_RS06815 or WMW_RS06365 or WMW_RS15750 or WMW_RS15665).
- ATP [cytosol] + Glycylproline [extracellular space] + H2O [cytosol] -> ADP [cytosol] + Glycylproline [cytosol] + H+ [cytosol] + phosphate [cytosol]. Glycyl-L-proline transport via ABC system, encoded by (WMW_RS15765 or WMW_RS06840) or (WMW_RS06830 or WMW_RS15755) or (WMW_RS06835 or WMW_RS15770) or (WMW_RS06815 or WMW_RS06365 or WMW_RS07690 or WMW_RS15665 or WMW_RS15750 or WMW_RS03780 or WMW_RS10960 or WMW_RS09585 or WMW_RS15480).
- ATP [cytosol] + Glycyl-L-tyrosine [extracellular space] + H2O [cytosol] -> ADP [cytosol] + Glycyl-L-tyrosine [cytosol] + H+ [cytosol] + phosphate [cytosol]. Glycyl-L-tyrosine transport via ABC system, encoded by (WMW_RS06840 or WMW_RS15765) or (WMW_RS15755 or WMW_RS06830) or (WMW_RS06835 or WMW_RS15770) or (WMW_RS06815 or WMW_RS06365 or WMW_RS07690 or WMW_RS15665 or WMW_RS15750 or WMW_RS03780 or WMW_RS10960 or WMW_RS09585 or WMW_RS15480).
- Glycine [extracellular space] + H+ [extracellular space] <-> Glycine [cytosol] + H+ [cytosol]. Glycine Reversible Transport via Proton Symport, encoded by 1169295.3.904_7.peg.
- Guanine [extracellular space] + H+ [extracellular space] -> Guanine [cytosol] + H+ [cytosol]. guanine transport in via proton symport, no gene assigned.
- H2O [extracellular space] <-> H2O [cytosol]. H2O Transport via Diffusion, no gene assigned.
- ATP [cytosol] + H2O [cytosol] + Protoheme [extracellular space] -> ADP [cytosol] + H+ [cytosol] + Protoheme [cytosol] + phosphate [cytosol]. Heme transport via ABC system (EC 3.6.3.41), no gene assigned.
- ATP [cytosol] + H2O [cytosol] + Hg2+ [cytosol] -> ADP [cytosol] + H+ [cytosol] + Hg2+ [extracellular space] + phosphate [cytosol]. Mercury (Hg+2) ABC transporter, encoded by WMW_RS13505 or WMW_RS06665 or WMW_RS06140 or WMW_RS09375.
- H+ [extracellular space] + L-histidine [extracellular space] <-> H+ [cytosol] + L-histidine [cytosol]. L-histidine reversible transport via proton symport, no gene assigned.
- 4-Amino-5-hydroxymethyl-2-methylpyrimidine [extracellular space] + ATP [cytosol] + H2O [cytosol] -> 4-Amino-5-hydroxymethyl-2-methylpyrimidine [cytosol] + ADP [cytosol] + H+ [cytosol] + phosphate [cytosol]. Hydroxymethylpyrimidine transport via ABC, encoded by 1169295.3.2169_29.peg or 1169295.3.2170_26.peg.
- Hypoxanthine [extracellular space] <-> Hypoxanthine [cytosol]. Hypoxanthine Transport, encoded by WMW_RS15090 or WMW_RS07500.
- H+ [extracellular space] + L-isoleucine [extracellular space] <-> H+ [cytosol] + L-isoleucine [cytosol]. L-isoleucine reversible transport via proton symport, encoded by WMW_RS04490.
- L-isoleucine [extracellular space] + Sodium [extracellular space] -> L-isoleucine [cytosol] + Sodium [cytosol]. Transport of L-Isoleucine  via Sodium Symport, encoded by 1169295.3.252_27.peg.
- H+ [extracellular space] + Lactulose [extracellular space] <-> H+ [cytosol] + Lactulose [cytosol]. Lactulose transport via proton symport, no gene assigned.
- ATP [cytosol] + H2O [cytosol] + Lactose [extracellular space] -> ADP [cytosol] + H+ [cytosol] + Lactose [cytosol] + phosphate [cytosol]. lactose transport via ABC system (import), no gene assigned.
- H+ [extracellular space] + L-leucine [extracellular space] <-> H+ [cytosol] + L-leucine [cytosol]. L-leucine reversible transport via proton symport, encoded by WMW_RS04490.
- L-leucine [extracellular space] + Sodium [extracellular space] -> L-leucine [cytosol] + Sodium [cytosol]. Transport of L-Leucine via Sodium Symport, encoded by 1169295.3.252_27.peg.
- H+ [extracellular space] + L-lysine [extracellular space] <-> H+ [cytosol] + L-lysine [cytosol]. L-lysine reversible transport via proton symport, encoded by 1169295.3.255_25.peg or 1169295.3.256_27.peg.
- H+ [extracellular space] + L-lactate [extracellular space] <-> H+ [cytosol] + L-lactate [cytosol]. L-Lactate Reversible Transport via Proton Symport, no gene assigned.
- ATP [cytosol] + H2O [cytosol] + Maltohexaose [extracellular space] -> ADP [cytosol] + H+ [cytosol] + Maltohexaose [cytosol] + phosphate [cytosol]. maltohexaose transport via ABC system, encoded by WMW_RS09100 or WMW_RS09095 or WMW_RS09105.
- ATP [cytosol] + H2O [cytosol] + maltotriose [extracellular space] -> ADP [cytosol] + H+ [cytosol] + maltotriose [cytosol] + phosphate [cytosol]. Maltotriose transport via ABC system (EC 3.6.3), encoded by WMW_RS09100 and unknown gene and WMW_RS09095 and WMW_RS09105.
- ATP [cytosol] + H2O [cytosol] + Maltose [extracellular space] -> ADP [cytosol] + H+ [cytosol] + Maltose [cytosol] + phosphate [cytosol]. maltose transport via ABC system (EC 3.6.3.19), encoded by (WMW_RS12110 and WMW_RS12105 and WMW_RS12100) or WMW_RS06970 or (WMW_RS09100 and WMW_RS09095 and WMW_RS09105).
- Maltose [extracellular space] + Phosphoenolpyruvate [cytosol] -> Maltose 6-phosphate [cytosol] + Pyruvate [cytosol]. maltose transport via PEP:Pyr PTS, encoded by (WMW_RS07065 or WMW_RS03630) and WMW_RS05915 and unknown gene and (WMW_RS03630 or WMW_RS07065).
- H+ [extracellular space] + L-malate [extracellular space] <-> H+ [cytosol] + L-malate [cytosol]. L-malate reversible transport via proton symport, no gene assigned.
- ATP [cytosol] + H2O [cytosol] + D-Mannose [extracellular space] -> ADP [cytosol] + H+ [cytosol] + D-Mannose [cytosol] + phosphate [cytosol]. mannose transport via ABC transporter, no gene assigned.
- D-Mannose [extracellular space] + Phosphoenolpyruvate [cytosol] -> D-Mannose 6-phosphate [cytosol] + Pyruvate [cytosol]. D-mannose transport via PEP:Pyr PTS, encoded by (WMW_RS11380 or WMW_RS16275 or WMW_RS03605) or (unknown gene and (WMW_RS11395 or WMW_RS03595) and (WMW_RS16270 or WMW_RS11385 or WMW_RS03600) and WMW_RS05915 and (WMW_RS03590 or WMW_RS03595 or WMW_RS16695 or WMW_RS11390 or WMW_RS05370)).
- ATP [cytosol] + H2O [cytosol] + L-methionyl-L-alanine [extracellular space] -> ADP [cytosol] + H+ [cytosol] + L-methionyl-L-alanine [cytosol] + phosphate [cytosol]. L-methionyl-L-alanine transport via ABC system, encoded by (WMW_RS15765 or WMW_RS06840) or (WMW_RS15755 or WMW_RS06830) or (WMW_RS15770 or WMW_RS06835) or (WMW_RS09585 or WMW_RS10960 or WMW_RS03780 or WMW_RS15480 or WMW_RS07690 or WMW_RS06365 or WMW_RS06815 or WMW_RS15750 or WMW_RS15665).
- ATP [cytosol] + H2O [cytosol] + D-Methionine [extracellular space] -> ADP [cytosol] + H+ [cytosol] + D-Methionine [cytosol] + phosphate [cytosol]. D-methionine transport via ABC system, encoded by (WMW_RS13080 or WMW_RS11725) and (WMW_RS16200 or WMW_RS11720 or WMW_RS13075) and unknown gene.
- ATP [cytosol] + H2O [cytosol] + L-Methionine Sulfoxide [extracellular space] -> ADP [cytosol] + H+ [cytosol] + L-Methionine Sulfoxide [cytosol] + phosphate [cytosol]. L-methionine S-oxide transport via ABC system, encoded by unknown gene and (WMW_RS13075 or WMW_RS11720 or WMW_RS16200) and (WMW_RS11725 or WMW_RS13080).
- ATP [cytosol] + H2O [cytosol] + L-methionine-R-sulfoxide [extracellular space] -> ADP [cytosol] + H+ [cytosol] + L-methionine-R-sulfoxide [cytosol] + phosphate [cytosol]. L-methionine R-oxide transport via ABC system, encoded by (WMW_RS11720 or WMW_RS16200 or WMW_RS13075) and (WMW_RS13080 or WMW_RS11725) and unknown gene.
- ATP [cytosol] + H2O [cytosol] + L-methionine [extracellular space] -> ADP [cytosol] + H+ [cytosol] + L-methionine [cytosol] + phosphate [cytosol]. L-methionine transport via ABC system, encoded by 1169295.3.1675_25.peg or 1169295.3.1676_24.peg or 1169295.3.1684_28.peg or 1169295.3.1685_27.peg or 1169295.3.1686_26.peg or 1169295.3.1952_25.peg or 1169295.3.2577_25.peg or 1169295.3.2579_23.peg or 1169295.3.901_23.peg.
- Menaquinone 8 [cytosol] <-> Menaquinone 8 [extracellular space]. Menaquinone Secretion/ Uptake (Menaquinone 8), no gene assigned.
- D-Mannitol [extracellular space] + Phosphoenolpyruvate [cytosol] -> D-Mannitol 1-phosphate [cytosol] + Pyruvate [cytosol]. mannitol transport via PEP:Pyr PTS, encoded by (WMW_RS05140 or WMW_RS05120) and (WMW_RS05130 or WMW_RS05145) and WMW_RS05915 and (WMW_RS05120 or WMW_RS05140) and unknown gene.
- ATP [cytosol] + H2O [cytosol] + Mn2+ [extracellular space] -> ADP [cytosol] + H+ [cytosol] + Mn2+ [cytosol] + phosphate [cytosol]. manganese transport via ABC system (EC 3.6.3.35), encoded by unknown gene and WMW_RS11690 and WMW_RS11695 and WMW_RS11700.
- H+ [extracellular space] + Mn2+ [extracellular space] -> H+ [cytosol] + Mn2+ [cytosol]. manganese transport in via proton symport, encoded by WMW_RS11135 or WMW_RS07675.
- Menaquinone 7 [cytosol] -> Menaquinone 7 [extracellular space]. Menaquinone 7 secretion, no gene assigned.
- 5-Methyltetrahydrofolate [cytosol] -> 5-Methyltetrahydrofolate [extracellular space]. Transport of Thf, Extracellular, no gene assigned.
- ATP [cytosol] + H2O [cytosol] + Nicotinate [extracellular space] -> ADP [cytosol] + H+ [cytosol] + Nicotinate [cytosol] + phosphate [cytosol]. Nicotinic acid transport in via ABC transporter, encoded by 1169295.3.740.peg.
- H+ [extracellular space] + Sodium [cytosol] <-> H+ [cytosol] + Sodium [extracellular space]. Sodium Proton Antiporter (H:Na Is 1:1), encoded by (WMW_RS09905 or WMW_RS04860) or ((WMW_RS09905 or WMW_RS04860) and unknown gene).
- Ammonium [extracellular space] <-> Ammonium [cytosol]. Transport of Ammonium ion (EC 3.2.1.18), no gene assigned.
- NMN [extracellular space] -> NMN [cytosol]. NMN permease, encoded by 1169295.3.549_8.peg.
- O2 [extracellular space] -> O2 [cytosol]. O2 transport in via diffusion, no gene assigned.
- ATP [cytosol] + H2O [cytosol] + Lead [cytosol] -> ADP [cytosol] + H+ [cytosol] + Lead [extracellular space] + phosphate [cytosol]. Lead (Pb+2) ABC transporter, encoded by WMW_RS13505 or WMW_RS09375 or WMW_RS06140 or WMW_RS06665.
- ATP [cytosol] + H2O [cytosol] + phosphate [extracellular space] -> ADP [cytosol] + H+ [cytosol] + 2 phosphate [cytosol]. phosphate transport via ABC system (EC 3.6.3.27), encoded by (WMW_RS10540 or WMW_RS10810) and (WMW_RS10790 or WMW_RS10795) and WMW_RS10805 and WMW_RS10800.
- H+ [extracellular space] + phosphate [extracellular space] <-> H+ [cytosol] + phosphate [cytosol]. Transport of Orthophosphate (EC 3.2.1.18), encoded by WMW_RS12865.
- ATP [cytosol] + H2O [cytosol] + (R)-Pantothenate [extracellular space] -> ADP [cytosol] + H+ [cytosol] + phosphate [cytosol] + (R)-Pantothenate [cytosol]. Pantothenate transport via ECF transporter, encoded by 1169295.3.2065.peg.
- H+ [cytosol] + Diphosphate [cytosol] -> H+ [extracellular space] + Diphosphate [extracellular space]. Diphosphate export via proton symport, encoded by WMW_RS12865.
- ATP [cytosol] + H2O [cytosol] + L-proline [extracellular space] -> ADP [cytosol] + H+ [cytosol] + phosphate [cytosol] + L-proline [cytosol]. L-proline transport via ABC system, encoded by WMW_RS05735 or WMW_RS05740.
- ATP [cytosol] + H2O [cytosol] + Putrescine [extracellular space] -> ADP [cytosol] + H+ [cytosol] + phosphate [cytosol] + Putrescine [cytosol]. Putrescine-ABC transport (EC 3.6.3.31), encoded by (WMW_RS08430 or WMW_RS13625) and unknown gene and (WMW_RS08435 or WMW_RS13620) and (WMW_RS13615 or WMW_RS11885 or WMW_RS08445) and unknown gene and (WMW_RS13630 or WMW_RS08440) and unknown gene.
- ATP [cytosol] + H2O [cytosol] + Pyridoxamine [extracellular space] -> ADP [cytosol] + H+ [cytosol] + phosphate [cytosol] + Pyridoxamine [cytosol]. Pyridoxamine transport via ECF transporter, no gene assigned.
- ATP [cytosol] + H2O [cytosol] + Pyridoxine [extracellular space] -> ADP [cytosol] + H+ [cytosol] + phosphate [cytosol] + Pyridoxine [cytosol]. Pyridoxine transport via ECF transporter, no gene assigned.
- ATP [cytosol] + H2O [cytosol] + Pyridoxal [extracellular space] -> ADP [cytosol] + H+ [cytosol] + phosphate [cytosol] + Pyridoxal [cytosol]. Pyridoxal transport via ECF transporter, no gene assigned.
- ATP [cytosol] + H2O [cytosol] + Ubiquinone-8 [extracellular space] -> ADP [cytosol] + H+ [cytosol] + phosphate [cytosol] + Ubiquinone-8 [cytosol]. Ubiquinone-8 uptake via ABC transporter, no gene assigned.
- R406 [cytosol] -> R406 [extracellular space]. beta-glucuronidase reaction product export R406, no gene assigned.
- H+ [extracellular space] + R788 (Fostamatinib) [extracellular space] -> H+ [cytosol] + R788 (Fostamatinib) [cytosol]. R788 (Fostamatinib) transport in via proton symport, no gene assigned.
- H+ [extracellular space] + Riboflavin [extracellular space] -> H+ [cytosol] + Riboflavin [cytosol]. riboflavin transport in via proton symport, encoded by WMW_RS09745.
- Riboflavin [extracellular space] <-> Riboflavin [cytosol]. Postulated Transport Reaction, encoded by 1169295.3.1172.peg.
- ATP [cytosol] + H2O [cytosol] + Riboflavin [extracellular space] -> ADP [cytosol] + H+ [cytosol] + phosphate [cytosol] + Riboflavin [cytosol]. Riboflavin Transport (ATP Dependent), encoded by 1169295.3.1276.peg.
- Phosphoenolpyruvate [cytosol] + Salicin [extracellular space] -> Pyruvate [cytosol] + Salicin 6-phosphate [cytosol]. salicin transport via PEP:Pyr PTS, encoded by (WMW_RS13385 or WMW_RS10080 or WMW_RS04735) and (WMW_RS13385 or WMW_RS10080 or WMW_RS04735) and WMW_RS05915 and unknown gene and (WMW_RS04735 or WMW_RS13385 or WMW_RS10080).
- Phosphoenolpyruvate [cytosol] + D-glucitol [extracellular space] -> Pyruvate [cytosol] + D-Sorbitol 6-phosphate [cytosol]. D sorbitol transport via PEPPyr PTS, encoded by WMW_RS05915 and WMW_RS03310 and WMW_RS03315 and WMW_RS03305 and unknown gene.
- H+ [extracellular space] + L-serine [extracellular space] <-> H+ [cytosol] + L-serine [cytosol]. L-serine reversible transport via proton symport, no gene assigned.
- H+ [extracellular space] + sulfate [extracellular space] <-> H+ [cytosol] + sulfate [cytosol]. sulfate transport in via proton symport, encoded by WMW_RS06885.
- ATP [cytosol] + H2O [cytosol] + Spermidine [extracellular space] -> ADP [cytosol] + H+ [cytosol] + phosphate [cytosol] + Spermidine [cytosol]. spermidine transport via ABC system (EC 3.6.3.31), encoded by unknown gene and (WMW_RS13615 or WMW_RS11885 or WMW_RS08445) and (WMW_RS13620 or WMW_RS08435) and (WMW_RS13625 or WMW_RS08430) and (WMW_RS13630 or WMW_RS08440) and unknown genes.
- H+ [extracellular space] + Succinate [extracellular space] <-> H+ [cytosol] + Succinate [cytosol]. succinate transport via proton symport, no gene assigned.
- Phosphoenolpyruvate [cytosol] + Sucrose [extracellular space] -> Pyruvate [cytosol] + Sucrose 6-phosphate [cytosol]. sucrose transport via PEP:Pyr PTS (EC 2.7.1.69), encoded by (WMW_RS10050 or WMW_RS12830) and WMW_RS05915 and (WMW_RS10050 or WMW_RS12830) and unknown gene.
- 5,6,7,8-Tetrahydrofolate [cytosol] -> 5,6,7,8-Tetrahydrofolate [extracellular space]. Tetrahydrofolate secretion, no gene assigned.
- ATP [cytosol] + H2O [cytosol] + Thiamin [extracellular space] -> ADP [cytosol] + H+ [cytosol] + phosphate [cytosol] + Thiamin [cytosol]. thiamine transport via ABC system, encoded by 1169295.3.2440.peg.
- H+ [cytosol] + Thiamin [extracellular space] <-> H+ [extracellular space] + Thiamin [cytosol]. Thiamine Transport in via Proton Antiport, encoded by WMW_RS16500.
- H+ [extracellular space] + L-threonine [extracellular space] <-> H+ [cytosol] + L-threonine [cytosol]. L-threonine reversible transport via proton symport, no gene assigned.
- H+ [extracellular space] + Trimethylamine N-oxide [extracellular space] <-> H+ [cytosol] + Trimethylamine N-oxide [cytosol]. Trimethylamine N-oxide transport via proton symport, reversible, no gene assigned.
- H+ [extracellular space] + trimethylamine [extracellular space] <-> H+ [cytosol] + trimethylamine [cytosol]. Trimethylamine transport via proton symport, reversible, no gene assigned.
- Phosphoenolpyruvate [cytosol] + Trehalose [extracellular space] -> Pyruvate [cytosol] + alpha,alpha-Trehalose 6-phosphate [cytosol]. trehalose transport via PEP:Pyr PTS (EC 2.7.1.69), encoded by (WMW_RS12060 or WMW_RS11290) and unknown gene and (WMW_RS12060 or WMW_RS11290) and WMW_RS05915.
- H+ [extracellular space] + L-tryptophan [extracellular space] <-> H+ [cytosol] + L-tryptophan [cytosol]. L-tryptophan reversible transport via proton symport, no gene assigned.
- H+ [extracellular space] + Tyramine [extracellular space] <-> H+ [cytosol] + Tyramine [cytosol]. Tyramine transport in via proton symport reversible, no gene assigned.
- H+ [extracellular space] + L-tyrosine [extracellular space] <-> H+ [cytosol] + L-tyrosine [cytosol]. L-tyrosine reversible transport via proton symport, encoded by 1169295.3.443.peg.
- H+ [extracellular space] + uracil [extracellular space] -> H+ [cytosol] + uracil [cytosol]. uracil transport in via proton symport, encoded by WMW_RS16500 or WMW_RS10615.
- H+ [extracellular space] + L-valine [extracellular space] <-> H+ [cytosol] + L-valine [cytosol]. L-valine reversible transport via proton symport, encoded by WMW_RS04490.
- Sodium [extracellular space] + L-valine [extracellular space] -> Sodium [cytosol] + L-valine [cytosol]. L-Valine Transport in via Sodium Symport, encoded by 1169295.3.252_27.peg.
- H+ [extracellular space] + Xanthine [extracellular space] -> H+ [cytosol] + Xanthine [cytosol]. xanthine transport in via proton symport, encoded by 1169295.3.1795.peg.
- ATP [cytosol] + H2O [cytosol] + Zinc [extracellular space] -> ADP [cytosol] + H+ [cytosol] + phosphate [cytosol] + Zinc [cytosol]. zinc transport via ABC system (EC 3.6.3.5), encoded by WMW_RS03760 and WMW_RS03750 and WMW_RS03755.
- L-glutamate [extracellular space] + Sodium [extracellular space] -> L-glutamate [cytosol] + Sodium [cytosol]. Major Facilitator (Mfs) Tcdb:2.A.18.6.3, encoded by WMW_RS05030.
- Chloride [extracellular space] <-> Chloride [cytosol]. Major Facilitator(MFS) TCDB:2.A.1.14.6, encoded by WMW_RS15340.
- ATP [cytosol] + Cu2+ [extracellular space] + H2O [cytosol] -> ADP [cytosol] + Cu2+ [cytosol] + H+ [cytosol] + phosphate [cytosol]. Copper transport via ABC system (EC 3.6.3.4), encoded by WMW_RS13505 or WMW_RS09375 or WMW_RS06665 or WMW_RS06140 or WMW_RS04870.
- ATP [cytosol] + Cu2+ [cytosol] + H2O [cytosol] -> ADP [cytosol] + Cu2+ [extracellular space] + H+ [cytosol] + phosphate [cytosol]. Copper export via ATPase (EC 3.6.3, 3.6.3.4), encoded by WMW_RS06665 or WMW_RS04870 or WMW_RS06140 or WMW_RS09375 or WMW_RS13505.
- potassium [extracellular space] <-> potassium [cytosol]. potassium transport via uniport reversible (facilitated diffusion), no gene assigned.
- H+ [extracellular space] + potassium [cytosol] -> H+ [cytosol] + potassium [extracellular space]. potassium proton antiporter irreversible, encoded by WMW_RS04855 or WMW_RS14970.
- ATP [cytosol] + H2O [cytosol] + magnesium [extracellular space] -> ADP [cytosol] + H+ [cytosol] + magnesium [cytosol] + phosphate [cytosol]. magnesium transport via ABC system (EC 3.6.3.2), no gene assigned.
- magnesium [cytosol] <-> magnesium [extracellular space]. magnesium transport in/out via permease (no H+), encoded by WMW_RS07230.
- ATP [cytosol] + H2O [cytosol] + D-ribose [cytosol] -> ADP [cytosol] + H+ [cytosol] + phosphate [cytosol] + D-ribose [extracellular space]. D-ribose transport out via ABC system, encoded by unknown genes and WMW_RS15115 and unknown gene.
- ATP [cytosol] + H2O [cytosol] + D-ribose [extracellular space] -> ADP [cytosol] + H+ [cytosol] + phosphate [cytosol] + D-ribose [cytosol]. D-ribose transport via ABC system (EC 3.6.3.17), encoded by (unknown gene and WMW_RS15115 and unknown genes or WMW_RS15110.

Subsystem: Transport, extracellular